One subsystem of SRR9205995.asm1 (Gibbons-Lab/2021_microbiome_course_data), a genome-scale metabolic model of an organism or community that the file does not name: 8 reactions and 3 genes.
The model file names no subsystems; reactions are grouped by the subsystem or pathway that their identifiers have in BiGG, VMH, KEGG or MetaCyc, so a group may be only a fragment of its pathway.

1. HMEDS
   2-C-methyl-D-erythritol 2,4-cyclodiphosphate + 2 Reduced ferredoxin -> 2 Oxidized ferredoxin + H2O + Hmbpp c  (cytosol)
   Genes: k141_30_33

2. HMEDR
   2 H+ + Hmbpp c + Nicotinamide adenine dinucleotide - reduced -> H2O + Isopentenyl diphosphate + Nicotinamide adenine dinucleotide  (cytosol)

3. DCPDPS
   Farnesyl diphosphate + 7 Isopentenyl diphosphate -> (E,E,E,E,E,E,E,Z,Z) Decaprenyl diphosphate + 7 Diphosphate  (cytosol)

4. UDPDPS2
   (E,E,E,E,E,E,E,Z,Z) Decaprenyl diphosphate + Isopentenyl diphosphate + H+ -> Diphosphate + Undecaprenyl diphosphate  (cytosol)
   Genes: k141_6_52

5. Decaprenyl synthase, EC 2.5.1.91
   Farnesyl diphosphate + 7 Isopentenyl diphosphate -> All trans Decaprenyl diphosphate + 7 Diphosphate  (cytosol)
   Genes: k141_38_127 or k141_6_52

6. Undecaprenyl-diphosphate synthase
   All trans Decaprenyl diphosphate + Isopentenyl diphosphate + H+ -> Diphosphate + Undecaprenyl diphosphate  (cytosol)
   Genes: k141_6_52

7. IPDPUDCT
   Geranylgeranyl diphosphate + 7 Isopentenyl diphosphate + H+ -> 7 Diphosphate + Undecaprenyl diphosphate  (cytosol)
   Genes: k141_6_52

8. 2C-methyl-D-erythritol 2,4 cyclodiphosphate dehydratase
   2-C-methyl-D-erythritol 2,4-cyclodiphosphate + H+ -> 1-hydroxy-2-methyl-2-(E)-butenyl 4-diphosphate + H2O  (cytosol)
   Genes: k141_30_33

Subsystem: Polyprenyl Metabolism